Purine metabolism in Escherichia coli
Subsystem of 562.0 (lanl/friendlyNets), a genome-scale metabolic model of Escherichia coli. It holds 93 reactions and 73 genes.
The model file names no subsystems; reactions are grouped by the subsystem or pathway that their identifiers have in BiGG, VMH, KEGG or MetaCyc, so a group may be only a fragment of its pathway.

1. XTP pyrophosphohydrolase (rxn01962_c0), EC 3.6.1.-, 3.6.1.19, 3.6.1.66
   XTP + H2O -> XMP + PPi + 2 H+  (cytosol)
   Genes: MCZ6946571.1

2. Xanthosine-5'-phosphate:L-glutamine amido-ligase (AMP-forming) (rxn00917_c0), EC 6.3.5.2
   H2O + ATP + L-Glutamine + XMP -> PPi + AMP + L-Glutamate + 3 H+ + GMP  (cytosol)
   Genes: MCZ6946103.1 or MCZ6946103.1

3. inosine-5'-phosphate:NADP+ oxidoreductase (aminating) (rxn00837_c0), EC 1.6.6.8, 1.7.1.7
   GMP + NADPH + 2 H+ -> NADP + NH3 + IMP  (cytosol)
   Genes: MCZ6948102.1

4. IMP:L-aspartate ligase (GDP-forming) (rxn00838_c0), EC 6.3.4.4
   GTP + L-Aspartate + IMP -> Phosphate + GDP + 2 H+ + Adenylosuccinate  (cytosol)
   Genes: MCZ6947813.1

5. N6-(1,2-dicarboxyethyl)AMP AMP-lyase (fumarate-forming) (rxn00800_c0), EC 4.3.2.2
   Adenylosuccinate <-> AMP + Fumarate  (cytosol)
   Genes: MCZ6949179.1 or MCZ6949179.1

6. 1-(5'-Phosphoribosyl)-5-amino-4-(N-succinocarboxamide)-imidazole AMP-lyase (rxn03136_c0), EC 4.3.2.2
   SAICAR <-> H+ + Fumarate + AICAR  (cytosol)
   Genes: MCZ6949179.1

7. 1-(5'-Phosphoribosyl)-5-amino-4-imidazolecarboxamide:pyrophosphate phosphoribosyltransferase (rxn03039_c0), EC 2.4.2.7
   AICAR + PPi + H+ <-> 5-Amino-4-imidazolecarboxyamide + PRPP  (cytosol)
   Genes: MCZ6948524.1

8. IMP:diphosphate phospho-D-ribosyltransferase (rxn00836_c0), EC 2.4.2.8
   PRPP + HYXN -> IMP + PPi + H+  (cytosol)
   Genes: MCZ6948122.1

9. Inosine 5'-monophosphate phosphohydrolase (rxn00831_c0), EC 3.1.3.5, 3.1.3.99
   H2O + IMP -> Phosphate + Inosine  (cytosol)
   Genes: MCZ6946340.1 or MCZ6947593.1 or MCZ6947592.1 or MCZ6948535.1 or MCZ6947595.1 or MCZ6947426.1 or MCZ6946340.1 or MCZ6946097.1

10. inosine:phosphate alpha-D-ribosyltransferase (rxn01358_c0), EC 2.4.2.1, 2.4.2.15
   Inosine + Phosphate <-> Ribose 1-phosphate + HYXN  (cytosol)
   Genes: MCZ6947986.1 or MCZ6946006.1

11. hypoxanthine:NAD+ oxidoreductase (rxn01297_c0), EC 1.17.1.4
   H2O + NAD + HYXN <-> XAN + NADH + H+  (cytosol)
   Genes: MCZ6948336.1 or MCZ6946471.1 or MCZ6946473.1 or MCZ6946472.1

12. xanthine:NAD+ oxidoreductase (rxn01522_c0), EC 1.1.1.204, 1.17.1.4
   H2O + NAD + XAN -> Urate + NADH + H+  (cytosol)
   Genes: (MCZ6946471.1 and MCZ6946473.1 and MCZ6946472.1) or MCZ6948336.1

13. Xanthosine ribohydrolase (rxn01545_c0), EC 3.2.2.1, 3.2.2.8
   H2O + Xanthosine <-> D-Ribose + XAN  (cytosol)
   Genes: MCZ6948038.1

14. Adenosine ribohydrolase (rxn00927_c0), EC 3.2.2.1, 3.2.2.7, 3.2.2.8
   H2O + Adenosine <-> D-Ribose + Adenine  (cytosol)
   Genes: MCZ6948038.1 or MCZ6945756.1

15. Inosine ribohydrolase (rxn01299_c0), EC 3.2.2.1, 3.2.2.2, 3.2.2.8
   H2O + Inosine <-> D-Ribose + HYXN  (cytosol)
   Genes: MCZ6948038.1 or MCZ6945756.1

16. Guanosine ribohydrolase (rxn01226_c0), EC 3.2.2.1, 3.2.2.8
   H2O + Guanosine <-> D-Ribose + Guanine  (cytosol)
   Genes: MCZ6948038.1

17. guanosine:phosphate alpha-D-ribosyltransferase (rxn01548_c0), EC 2.4.2.1, 2.4.2.15
   Phosphate + Guanosine <-> Guanine + Ribose 1-phosphate  (cytosol)
   Genes: MCZ6947986.1 or MCZ6946006.1

18. GMP:diphosphate 5-phospho-alpha-D-ribosyltransferase (rxn00915_c0), EC 2.4.2.22, 2.4.2.7, 2.4.2.8
   PRPP + Guanine -> PPi + H+ + GMP  (cytosol)
   Genes: MCZ6948122.1 or MCZ6948288.1

19. Guanosine 5'-monophosphate phosphohydrolase (rxn00913_c0), EC 3.1.3.5
   H2O + GMP -> Guanosine + Phosphate  (cytosol)
   Genes: MCZ6947426.1 or MCZ6946340.1 or MCZ6946097.1 or MCZ6947593.1 or MCZ6947592.1 or MCZ6948535.1 or MCZ6947595.1 or MCZ6946340.1

20. ATP:guanosine 5'-phosphotransferase (rxn00914_c0), EC 2.7.1.73
   ATP + Guanosine -> ADP + H+ + GMP  (cytosol)
   Genes: MCZ6948532.1

21. ATP:GMP phosphotransferase (rxn00239_c0), EC 2.7.4.8
   ATP + H+ + GMP <-> ADP + GDP  (cytosol)
   Genes: MCZ6947281.1

22. Deoxyguanosine:orthophosphate ribosyltransferase (rxn01446_c0), EC 2.4.2.1, 2.4.2.4
   Phosphate + Deoxyguanosine <-> Guanine + deoxyribose-1-phosphate  (cytosol)
   Genes: MCZ6947986.1 or MCZ6946006.1

23. Guanine aminohydrolase (rxn01225_c0), EC 3.5.4.3
   H2O + H+ + Guanine -> NH3 + XAN  (cytosol)
   Genes: MCZ6946488.1

24. XMP:pyrophosphate phosphoribosyltransferase (rxn01544_c0), EC 2.4.2.22, 2.4.2.8
   PRPP + XAN -> PPi + H+ + XMP  (cytosol)
   Genes: MCZ6948288.1

25. Xanthosine 5'-phosphate phosphohydrolase (rxn01961_c0), EC 3.1.3.5
   H2O + XMP -> Phosphate + Xanthosine  (cytosol)
   Genes: MCZ6947426.1 or MCZ6946340.1 or MCZ6946097.1 or MCZ6947593.1 or MCZ6947592.1 or MCZ6948535.1 or MCZ6947595.1 or MCZ6946340.1

26. Xanthosine:orthophosphate ribosyltransferase (rxn01649_c0), EC 2.4.2.-, 2.4.2.1
   Phosphate + Xanthosine <-> XAN + Ribose 1-phosphate  (cytosol)
   Genes: MCZ6947986.1 or MCZ6946006.1

27. Adenosine:phosphate alpha-D-ribosyltransferase (rxn01138_c0), EC 2.4.2.1
   Phosphate + Adenosine <-> Adenine + Ribose 1-phosphate  (cytosol)
   Genes: MCZ6947986.1 or MCZ6946006.1

28. Adenine aminohydrolase (rxn00926_c0), EC 3.5.4.2
   H2O + H+ + Adenine -> NH3 + HYXN  (cytosol)
   Genes: MCZ6947315.1

29. Deoxyinosine:orthophosphate ribosyltransferase (rxn01985_c0), EC 2.4.2.1, 2.4.2.4
   Phosphate + Deoxyinosine <-> HYXN + deoxyribose-1-phosphate  (cytosol)
   Genes: MCZ6947986.1 or MCZ6946006.1

30. Deoxyadenosine:orthophosphate ribosyltransferase (rxn01859_c0), EC 2.4.2.1
   Phosphate + Deoxyadenosine <-> Adenine + deoxyribose-1-phosphate  (cytosol)
   Genes: MCZ6947986.1 or MCZ6946006.1

31. AMP phosphoribohydrolase (rxn00131_c0), EC 3.2.2.4
   H2O + AMP <-> ribose-5-phosphate + Adenine  (cytosol)
   Genes: MCZ6945592.1

32. AMP:diphosphate phospho-D-ribosyltransferase (rxn00139_c0), EC 2.4.2.7, 2.4.2.8
   PRPP + Adenine -> PPi + AMP + H+  (cytosol)
   Genes: MCZ6948524.1

33. IMP:NAD+ oxidoreductase (rxn00834_c0), EC 1.1.1.205
   H2O + NAD + IMP <-> NADH + H+ + XMP  (cytosol)
   Genes: MCZ6946104.1

34. ATP:inosine 5'-phosphotransferase (rxn00835_c0), EC 2.7.1.73
   ATP + Inosine -> ADP + H+ + IMP  (cytosol)
   Genes: MCZ6948532.1

35. IMP 1,2-hydrolase (decyclizing) (rxn00832_c0), EC 2.1.2.3, 3.5.4.10
   H2O + IMP <-> FAICAR  (cytosol)
   Genes: MCZ6947653.1

36. 10-Formyltetrahydrofolate:5'-phosphoribosyl-5-amino-4-imidazolecarboxamide formyltransferase (rxn03137_c0), EC 2.1.2.3
   10-Formyltetrahydrofolate + AICAR <-> Tetrahydrofolate + FAICAR  (cytosol)
   Genes: MCZ6947653.1

37. 10-Formyltetrahydrofolate:5'-phosphoribosylglycinamide formyltransferase (rxn03004_c0), EC 2.1.2.2
   10-Formyltetrahydrofolate + GAR <-> H+ + Tetrahydrofolate + N-Formyl-GAR  (cytosol)
   Genes: MCZ6946095.1

38. 5'-Phosphoribosylformylglycinamide:L-glutamine amido-ligase (ADP-forming) (rxn03084_c0), EC 6.3.5.3
   H2O + ATP + L-Glutamine + N-Formyl-GAR -> ADP + Phosphate + L-Glutamate + H+ + 5'-Phosphoribosylformylglycinamidine  (cytosol)
   Genes: MCZ6946157.1 and MCZ6946157.1

39. 2-(Formamido)-N1-(5-phosphoribosyl)acetamidine cyclo-ligase (ADP-forming) (rxn02937_c0), EC 6.3.3.1
   5'-Phosphoribosylformylglycinamidine + ATP -> AIR + ADP + Phosphate + H+  (cytosol)
   Genes: MCZ6946094.1

40. 5-amino-1-(5-phospho-D-ribosyl)imidazole:carbon-dioxide ligase (ADP-forming) (rxn05114_c0), EC 6.3.4.18
   ATP + H2CO3 + AIR -> ADP + Phosphate + H+ + 5-phosphoribosyl-5-carboxyaminoimidazole  (cytosol)
   Genes: MCZ6948578.1

41. 5-carboxyamino-1-(5-phospho-D-ribosyl)imidazole carboxymutase (rxn05115_c0), EC 5.4.99.18
   5-phosphoribosyl-5-carboxyaminoimidazole <-> 5'-Phosphoribosyl-4-carboxy-5-aminoimidazole  (cytosol)
   Genes: MCZ6948579.1

42. 1-(5-Phosphoribosyl)-5-amino-4-carboxyimidazole:L-aspartate ligase (ADP-forming) (rxn03147_c0), EC 6.3.2.6
   5'-Phosphoribosyl-4-carboxy-5-aminoimidazole + ATP + L-Aspartate -> SAICAR + ADP + Phosphate + H+  (cytosol)
   Genes: MCZ6946071.1

43. 5-phosphoribosylamine:diphosphate phospho-alpha-D-ribosyltransferase (glutamate-amidating) (rxn00790_c0), EC 2.4.2.14
   H2O + L-Glutamine + PRPP -> 5-Phosphoribosylamine + PPi + L-Glutamate + H+  (cytosol)
   Genes: MCZ6945901.1

44. 5-Phospho-D-ribosylamine:glycine ligase (ADP-forming) (rxn02895_c0), EC 6.3.4.13
   ATP + Glycine + 5-Phosphoribosylamine -> ADP + Phosphate + H+ + GAR  (cytosol)
   Genes: MCZ6947652.1

45. ATP:AMP phosphotransferase (rxn00097_c0), EC 2.7.4.3
   ATP + AMP + H+ <-> 2 ADP  (cytosol)
   Genes: MCZ6948529.1

46. 2'-Deoxyguanosine 5'-triphosphate:oxydized-thioredoxin 2'-oxidoreductase (rxn05234_c0), EC 1.17.4.2
   GTP + trdrd -> H2O + dGTP + trdox  (cytosol)
   Genes: MCZ6947871.1

47. dGTP:pyruvate 2-O-phosphotransferase (rxn01354_c0), EC 2.7.1.40
   dGTP + Pyruvate <-> dGDP + Phosphoenolpyruvate + H+  (cytosol)
   Genes: MCZ6945286.1 or MCZ6945470.1

48. dATP:pyruvate 2-O-phosphotransferase (rxn00840_c0), EC 2.7.1.40
   Pyruvate + dATP <-> Phosphoenolpyruvate + H+ + dADP  (cytosol)
   Genes: MCZ6945286.1 or MCZ6945470.1

49. ATP:dAMP phosphotransferase (rxn01127_c0), EC 2.7.4.11, 2.7.4.3
   dAMP + ATP + H+ <-> ADP + dADP  (cytosol)
   Genes: MCZ6948529.1

50. ATP:dADP phosphotransferase (rxn00839_c0), EC 2.7.4.6
   ATP + dADP <-> ADP + dATP  (cytosol)
   Genes: MCZ6946117.1

51. ATP:(d)GMP phosphotransferase (rxn01509_c0), EC 2.7.4.12, 2.7.4.8
   ATP + H+ + dGMP <-> ADP + dGDP  (cytosol)
   Genes: MCZ6947281.1

52. ATP:dGDP phosphotransferase (rxn01353_c0), EC 2.7.4.6
   ATP + dGDP <-> ADP + dGTP  (cytosol)
   Genes: MCZ6946117.1

53. dGTP triphosphohydrolase (rxn01352_c0), EC 3.1.5.1
   H2O + dGTP <-> Deoxyguanosine + Triphosphate  (cytosol)
   Genes: MCZ6948158.1

54. 2'-Deoxyguanosine 5'-triphosphate diphosphohydrolase (rxn01351_c0), EC 3.6.1.-, 3.6.1.19
   H2O + dGTP -> PPi + 2 H+ + dGMP  (cytosol)
   Genes: MCZ6946371.1

55. 2'-Deoxyguanosine 5'-monophosphate phosphohydrolase (rxn01445_c0), EC 3.1.3.5
   dGMP + H2O -> Deoxyguanosine + Phosphate  (cytosol)
   Genes: MCZ6947426.1 or MCZ6946340.1 or MCZ6946097.1 or MCZ6947593.1 or MCZ6947592.1 or MCZ6948535.1 or MCZ6947595.1 or MCZ6946340.1

56. ATP:GDP phosphotransferase (rxn00237_c0), EC 2.7.4.6
   ATP + GDP <-> ADP + GTP  (cytosol)
   Genes: MCZ6946117.1

57. Adenosine 5'-monophosphate phosphohydrolase (rxn00132_c0), EC 3.1.3.5
   H2O + AMP -> Phosphate + Adenosine  (cytosol)
   Genes: MCZ6946340.1 or MCZ6946996.1 or MCZ6947593.1 or MCZ6947592.1 or MCZ6948535.1 or MCZ6947595.1 or MCZ6948694.1

58. Adenosine aminohydrolase (rxn01137_c0), EC 3.5.4.4
   H2O + H+ + Adenosine -> NH3 + Inosine  (cytosol)
   Genes: MCZ6945233.1

59. P1,P4-bis(5'-adenosyl)-tetraphosphate nucleotidebisphosphohydrolase (rxn00095_c0), EC 3.6.1.41
   AppppA + H2O -> 2 ADP  (cytosol)
   Genes: MCZ6948048.1

60. GDP phosphohydrolase (rxn00236_c0), EC 3.6.1.42, 3.6.1.5, 3.6.1.6
   H2O + GDP -> Phosphate + 2 H+ + GMP  (cytosol)
   Genes: MCZ6947249.1

61. ADPribose ribophosphohydrolase (rxn00775_c0), EC 3.6.1.-, 3.6.1.13, 3.6.1.21
   ADPribose + H2O -> AMP + 2 H+ + ribose-5-phosphate  (cytosol)
   Genes: MCZ6946664.1

62. 2'-Deoxyadenosine 5'-diphosphate:oxidized-thioredoxin 2'-oxidoreductase (rxn05231_c0), EC 1.17.4.1
   ADP + trdrd -> H2O + dADP + trdox  (cytosol)
   Genes: (MCZ6946273.1 and MCZ6946271.1 and MCZ6946272.1) or MCZ6945828.1 or MCZ6945826.1

63. ATP:sulfate adenylyltransferase (rxn00379_c0), EC 2.7.7.4
   ATP + Sulfate -> PPi + APS  (cytosol)
   Genes: MCZ6946347.1

64. ATP:adenylylsulfate 3'-phosphotransferase (rxn00361_c0), EC 2.7.1.25
   ATP + APS -> 3-phosphoadenylylsulfate + ADP + H+  (cytosol)
   Genes: MCZ6946346.1

65. GTP:pyruvate 2-O-phosphotransferase (rxn00304_c0), EC 2.7.1.40
   Pyruvate + GTP -> GDP + Phosphoenolpyruvate + H+  (cytosol)
   Genes: MCZ6945286.1 or MCZ6945470.1

66. ATP:GTP 3'-diphosphotransferase (rxn00303_c0), EC 2.7.6.5
   ATP + GTP -> AMP + 2 H+ + Guanosine 5'-triphosphate,3'-diphosphate  (cytosol)
   Genes: MCZ6947283.1 or MCZ6946374.1

67. Guanosine 3'-diphosphate 5'-triphosphate 5'-phosphohydrolase (rxn02449_c0), EC 3.6.1.11, 3.6.1.40
   Guanosine 5'-triphosphate,3'-diphosphate + H2O -> Phosphate + H+ + Guanosine 3',5'-bis(diphosphate)  (cytosol)
   Genes: MCZ6947426.1

68. guanosine-3',5'-bis(diphosphate) 3'-diphosphohydrolase (rxn00242_c0), EC 3.1.7.2
   Guanosine 3',5'-bis(diphosphate) + H2O -> PPi + GDP  (cytosol)
   Genes: MCZ6947283.1

69. ATP diphosphate-lyase (cyclizing; 3',5'-cyclic-AMP-forming) (rxn00065_c0), EC 4.6.1.1
   ATP -> PPi + H+ + cAMP  (cytosol)
   Genes: MCZ6947451.1

70. Adenosine 3',5'-phosphate 5'-nucleotidohydrolase (rxn00140_c0), EC 3.1.4.17, 3.1.4.53
   cAMP + H2O <-> AMP + H+  (cytosol)
   Genes: MCZ6946662.1

71. 2',3'-Cyclic AMP 3'-nucleotidohydrolase (rxn02521_c0), EC 3.1.4.16
   2',3'-Cyclic AMP + H2O -> 3'-AMP + H+  (cytosol)
   Genes: MCZ6947849.1

72. 2',3'-Cyclic GMP 3'-nucleotidohydrolase (rxn03483_c0), EC 3.1.4.16
   2',3'-Cyclic GMP + H2O -> Gp + H+  (cytosol)
   Genes: MCZ6947849.1

73. GTP phosphohydrolase (vesicle-releasing) (rxn00241_c0), EC 3.6.1.15, 3.6.1.5, 3.6.5.1
   H2O + GTP -> Phosphate + GDP + H+  (cytosol)
   Genes: MCZ6947799.1

74. 2'-Deoxyadenosine 5'-monophosphate phosphohydrolase (rxn01507_c0), EC 3.1.3.5
   H2O + dAMP -> Phosphate + Deoxyadenosine  (cytosol)
   Genes: MCZ6946340.1 or MCZ6947593.1 or MCZ6947592.1 or MCZ6948535.1 or MCZ6947595.1 or MCZ6947426.1 or MCZ6946340.1 or MCZ6946097.1

75. Deoxyadenosine aminohydrolase (rxn01858_c0), EC 3.5.4.4
   H2O + H+ + Deoxyadenosine -> NH3 + Deoxyinosine  (cytosol)
   Genes: MCZ6945233.1

76. GTP diphosphohydrolase (diphosphate-forming) (rxn00301_c0), EC 3.6.1.19, 3.6.1.8
   H2O + GTP -> PPi + 2 H+ + GMP  (cytosol)
   Genes: MCZ6946371.1

77. 2'-Deoxyguanosine 5'-diphosphate:oxidized-thioredoxin 2'-oxidoreductase (rxn05233_c0), EC 1.17.4.1
   GDP + trdrd -> H2O + dGDP + trdox  (cytosol)
   Genes: (MCZ6946273.1 and MCZ6946271.1 and MCZ6946272.1) or MCZ6945828.1 or MCZ6945826.1 or MCZ6947428.1

78. ATP:carbamate phosphotransferase (rxn00114_c0), EC 2.7.2.2
   ATP + CO2 + NH3 <-> ADP + 2 H+ + Carbamoylphosphate  (cytosol)
   Genes: MCZ6948577.1

79. ATP diphosphohydrolase (diphosphate-forming) (rxn00063_c0), EC 3.6.1.8
   H2O + ATP -> PPi + AMP + 2 H+  (cytosol)
   Genes: MCZ6948973.1 or MCZ6946371.1

80. 5-Hydroxyisourate amidohydrolase (rxn04453_c0), EC 3.5.2.17
   5-Hydroxyisourate + H2O -> 5-Hydroxy-2-oxo-4-ureido-2,5-dihydro-1H-imidazole-5-carboxylate + H+  (cytosol)
   Genes: MCZ6945577.1

81. rxn04457 (rxn04457_c0)
   5-Hydroxy-2-oxo-4-ureido-2,5-dihydro-1H-imidazole-5-carboxylate -> (R)-Allantoin + CO2  (cytosol)

82. ATP:dIDP phosphotransferase (rxn02517_c0), EC 2.7.4.6
   dIDP + ATP <-> ADP + dITP  (cytosol)
   Genes: MCZ6946117.1

83. 2'-Deoxyinosine-5'-triphosphate pyrophosphohydrolase (rxn02518_c0), EC 3.6.1.-, 3.6.1.19
   dITP + H2O -> dIMP + PPi + 2 H+  (cytosol)
   Genes: MCZ6946571.1

84. 2'-Deoxyadenosine 5'-triphosphate:oxydized-thioredoxin 2'-oxidoreductase (rxn05232_c0), EC 1.17.4.2
   ATP + trdrd -> H2O + dATP + trdox  (cytosol)
   Genes: MCZ6947871.1

85. (S)(+)-Allantoin amidohydrolase (rxn15334_c0), EC 3.5.2.5
   (S)-(+)-allantoin + H2O -> H+ + Allantoate  (cytosol)
   Genes: MCZ6948568.1

86. allantoate amidinohydrolase (decarboxylating) (rxn01747_c0), EC 3.5.3.9
   H2O + 2 H+ + Allantoate -> CO2 + NH3 + Ureidoglycine  (cytosol)
   Genes: MCZ6948572.1

87. Ureidoglycine aminohydrolase (rxn03842_c0), EC 3.5.3.-, 3.5.3.26
   Ureidoglycine + H2O <-> NH3 + Ureidoglycolate  (cytosol)
   Genes: MCZ6948572.1

88. (S)-Ureidoglycolate:NADP+ oxidoreductase (rxn02103_c0), EC 1.1.1.154
   Ureidoglycolate + NADP <-> Oxalurate + NADPH + H+  (cytosol)
   Genes: MCZ6948573.1

89. (S)-Ureidoglycolate:NAD+ oxidoreductase (rxn02102_c0), EC 1.1.1.154, 1.1.1.350
   NAD + Ureidoglycolate <-> NADH + H+ + Oxalurate  (cytosol)
   Genes: MCZ6948573.1

90. (S)-ureidoglycolate urea-lyase (glyoxylate-forming) (rxn00562_c0), EC 4.3.2.3
   Ureidoglycolate <-> Glyoxalate + Urea  (cytosol)
   Genes: MCZ6948562.1

91. Inosine 5'-triphosphate pyrophosphohydrolase (rxn00514_c0), EC 3.6.1.-, 3.6.1.19, 3.6.1.8
   ITP + H2O -> PPi + 2 H+ + IMP  (cytosol)
   Genes: MCZ6946571.1

92. ATP:IDP phosphotransferase (rxn00515_c0), EC 2.7.4.6
   ATP + IDP <-> ADP + ITP  (cytosol)
   Genes: MCZ6946117.1

93. ITP phosphohydrolase (rxn00513_c0), EC 3.6.1.-, 3.6.1.15, 3.6.1.5
   H2O + ITP -> Phosphate + H+ + IDP  (cytosol)
   Genes: MCZ6947998.1